Alanine and Aspartate Metabolism in an organism or community that the file does not name
Subsystem of SRR9222356.asm1 (Gibbons-Lab/2021_microbiome_course_data), a genome-scale metabolic model of an organism or community that the file does not name. It holds 7 reactions and 13 genes.
The model file names no subsystems; reactions are grouped by the subsystem or pathway that their identifiers have in BiGG, VMH, KEGG or MetaCyc, so a group may be only a fragment of its pathway.

- L-Alanine ⇌ D-Alanine in the cytosol. Alanine racemase (EC 5.1.1.1), encoded by k79_41_17 or k79_95_28. Rhea 20249, 20250; KEGG R00401; MetaNetX MNXR95693.
- 2-Oxoglutarate + L-Alanine ⇌ L-Glutamate + Pyruvate in the cytosol. L-alanine transaminase (EC 2.6.1.2), encoded by k79_57_20 or k79_68_50. Rhea 19453, 19454; KEGG R00258; MetaNetX MNXR95698.
- 2-Oxoglutarate + L-Aspartate ⇌ L-Glutamate + Oxaloacetate in the cytosol. Aspartate transaminase (EC 2.6.1.1), encoded by k79_18_23 or k79_57_20 or k79_58_74 or k79_68_50 or k79_87_34. Rhea 21824, 21825; KEGG R00355; MetaNetX MNXR96079.
- L-Asparagine + H2O → L-Aspartate + Ammonium in the periplasm. L-asparaginase (EC 3.5.1.1, 3.5.1.38, 3.5.5.4), encoded by k79_18_9. Rhea 21016, 21017; KEGG R00485; MetaNetX MNXR96056.
- L-Asparagine + H2O → L-Aspartate + Ammonium in the cytosol. L-asparaginase (EC 3.5.1.1, 3.5.1.38, 3.5.5.4), encoded by k79_18_9 or k79_23_50 or k79_23_53 or k79_5_19. Rhea 21016, 21017; KEGG R00485; MetaNetX MNXR96056.
- L-Aspartate + ATP + L-Glutamine + H2O → AMP + L-Asparagine + L-Glutamate + H+ + Diphosphate in the cytosol. Asparagine synthase (glutamine-hydrolysing) (EC 6.3.5.4), encoded by k79_23_53 or k79_75_91. Rhea 12228, 12229; KEGG R00578; MetaNetX MNXR96059.
- L-Aspartate + ATP + Ammonium → AMP + L-Asparagine + H+ + Diphosphate in the cytosol. Asparagine synthetase (EC 6.3.1.1, 6.3.5.4), encoded by k79_115_60 or k79_18_9 or k79_23_53. Rhea 11372, 11373; KEGG R00483; MetaNetX MNXR96060.